Pathway: Mycolic acid biosynthesis - Campylobacter coli FB1
KEGG pathway ccof00074
Organism: Campylobacter coli FB1 (Prokaryotes > Bacteria > Campylobacterota > Campylobacter)
Derived from the reference map by orthology, which does not show that the pathway is active here.
Class: Metabolism > Lipid metabolism

Reactions
- Malonyl-CoA + Acyl-carrier protein => Malonyl-[acyl-carrier protein]. Malonyl-CoA + Acyl-carrier protein <=> CoA + Malonyl-[acyl-carrier protein] (R01626, EC 2.3.1.39). Catalysed by [acyl-carrier-protein] S-malonyltransferase: fabD (VC76_08160).
- Apo-[acyl-carrier protein] => Acyl-carrier protein. CoA + Apo-[acyl-carrier protein] <=> Adenosine 3',5'-bisphosphate + Acyl-carrier protein (R01625, EC 2.7.8.7). Catalysed by holo-[acyl-carrier protein] synthase: acpS (VC76_07045).

Other genes on the map
- acpP (VC76_02300): Acyl carrier protein [K02078]
- VC76_06535: hypothetical protein [K02078]
